1496.2746.PATRIC.KEGGprot.bhi (csbl/cdifficile_diet_interactions): Biosynthesis of unsaturated fatty acids
Organism: an organism or community that the file does not name
11 reactions and 5 genes.
The model file names no subsystems; reactions are grouped by the subsystem or pathway that their identifiers have in BiGG, VMH, KEGG or MetaCyc, so a group may be only a fragment of its pathway.
Identifiers like rst:ATY39_10555 are KEGG genes, often of other species, which seem to stand in for this genome's matching genes.

1. rxn11714 (rxn11714_c), EC 3.1.2.2
   (5Z,8Z,11Z,14Z,17Z)-Icosapentaenoyl-CoA + H2O -> Eicosapentaenoic acid + CoA + H+  (cytosol)
   Genes: rst:ATY39_10555

2. rxn11717 (rxn11717_c), EC 3.1.2.2
   8,11,14-Icosatrienoyl-CoA + H2O -> 8,11,14-Icosatrienoate + CoA + H+  (cytosol)
   Genes: rst:ATY39_10555

3. Arachidoyl-Coa Hydrolase (rxn25713_c), EC 3.1.2.2
   Icosanoyl-CoA + H2O -> Arachidic acid + CoA + H+  (cytosol)
   Genes: rst:ATY39_10555

4. Oleoyl-CoA hydrolase (rxn33702_c), EC 3.1.2.-, 3.1.2.2
   Oleoyl-CoA + H2O -> Oleate + CoA + H+  (cytosol)
   Genes: rst:ATY39_10555

5. rxn11713 (rxn11713_c), EC 3.1.2.2
   alpha-Linolenoyl-CoA + H2O -> Linolenate + CoA + H+  (cytosol)
   Genes: rst:ATY39_10555

6. Stearoyl-CoA hydrolase (rxn25709_c), EC 3.1.2.2
   strcoa + H2O -> ocdca + CoA + H+  (cytosol)
   Genes: rst:ATY39_10555

7. rxn11715 (rxn11715_c), EC 3.1.2.2
   (4Z,7Z,10Z,13Z,16Z,19Z)-Docosahexaenoyl-CoA + H2O -> Docosahexaenoic acid + CoA + H+  (cytosol)
   Genes: rst:ATY39_10555

8. LINOLEOYL-RXN (rxn37686_c), EC 3.1.2.-, 3.1.2.2
   Linoleoyl-CoA + H2O -> Linoleate + CoA + H+  (cytosol)
   Genes: rst:ATY39_10555

9. rxn11716 (rxn11716_c), EC 3.1.2.2
   gamma-Linolenoyl-CoA + H2O -> Gamolenic acid + CoA + H+  (cytosol)
   Genes: rst:ATY39_10555

10. R08183 (rxn33728_c), EC 3.1.2.2
   Arachidonyl-CoA + H2O -> Arachidonate + CoA + H+  (cytosol)
   Genes: rst:ATY39_10555

11. rxn07573 (rxn07573_c), EC 1.1.1.-
   3-Oxostearoyl-CoA + NADPH + H+ <-> 3-Hydroxystearoyl-CoA + NADP  (cytosol)
   Genes: dwd:DSCW_59070 or cdc:CD196_1042 or cdc:CD196_2416 or bhy:BHWA1_00910

Genes: rst:ATY39_10555, dwd:DSCW_59070, cdc:CD196_1042, cdc:CD196_2416, bhy:BHWA1_00910